Lipopolysaccharide biosynthesis in Prevotella sp. UBA641 (metagenomic species pangenome msp_1263c)
Subsystem of Gut microbiome atlas model msp_1263c, a genome-scale metabolic model of Prevotella sp. UBA641 (metagenomic species pangenome msp_1263c). It holds 15 reactions.
The model file names no subsystems; reactions are grouped by the subsystem or pathway that their identifiers have in BiGG, VMH, KEGG or MetaCyc, so a group may be only a fragment of its pathway.

1. 2-Dehydro-3-deoxy-D-octonate-8-phosphate, EC 2.5.1.55, 4.1.2.16
   H2O + Phosphoenolpyruvate + D-Arabinose5-phosphate => Phosphate + H+ + 3-Deoxy-D-manno-octulosonate8-phosphate  (cytosol)

2. 3-Deoxy-D-manno-octulosonate-8-phosphate 8-phosphohydrolase, EC 3.1.3.45
   H2O + 3-Deoxy-D-manno-octulosonate8-phosphate => Phosphate + H+ + KDO  (cytosol)

3. CTP:3-deoxy-D-manno-octulosonate cytidylyltransferase, EC 2.7.7.38
   CTP + KDO => PPi + CMP-KDO  (cytosol)

4. 3-deoxy-D-manno-octulosonic acid transferase, EC 2.-.-.-
   CMP-KDO + Lipid IV(A) <=> CMP + KDO-lipid IV(A)  (cytosol)

5. 3-deoxy-D-manno-octulosonic acid transferase, EC 2.-.-.-
   CMP-KDO + KDO-lipid IV(A) <=> CMP + kdo2-lipid iva  (cytosol)

6. Endotoxin Synthesis (lauroyl transferase), EC 2.3.1.-
   kdo2-lipid iva + Dodecanoyl-ACP => Lauroyl-KDO2-lipid IV(A) + ACP  (cytosol)

7. D-glycero-D-manno-hepose 1-phosphate adenyltransferase, EC 2.7.-.-, 2.7.7.-
   ATP + D-Glycero-D-manno-heptose1-phosphate <=> PPi + ADP-D-glycero-D-manno-heptose  (cytosol)

8. sedoheptulose 7-phosphate isomerase, EC 5.-.-.-
   Sedoheptulose7-phosphate <=> D-Glycero-D-manno-heptose7-phosphate  (cytosol)

9. D-glycero-D-manno-heptose 7-phosphate kinase, EC 2.7.-.-, 2.7.1.-
   ATP + D-Glycero-D-manno-heptose7-phosphate => ADP + D-Glycero-D-manno-heptose1-7-bisphosphate  (cytosol)

10. (R)-3-Hydroxytetradecanoly-[acyl-carrier-protein]:UDP-N-acetyl-, EC 2.3.1.129
   UDP-N-acetylglucosamine + HMA => UDP-3-O-(beta-hydroxymyristoyl)-N-acetylglucosamine + ACP  (cytosol)

11. UDP-3-O-acetylglucosamine deacetylase, EC 3.5.1.-
   H2O + UDP-3-O-(beta-hydroxymyristoyl)-N-acetylglucosamine => Acetate + UDP-3-O-(beta-hydroxymyristoyl)-D-glucosamine  (cytosol)

12. UDP-3-O-(3-hydroxymyristoyl)glucosamine acyltransferase, EC 2.3.1.-
   UDP-3-O-(beta-hydroxymyristoyl)-D-glucosamine + HMA => H+ + UDP-2,3-bis(3-hydroxytetradecanoyl)glucosamine + ACP  (cytosol)

13. UDP-2,3-bis(3-hydroxytetradecanoyl)glucosamine diphosphatase, EC 3.6.1.-
   H2O + UDP-2,3-bis(3-hydroxytetradecanoyl)glucosamine => UMP + Lipid X  (cytosol)

14. UDP-2,3-bis(3-hydroxytetradecanoyl)-beta-D-glucosamine:2,3-bis-(3-, EC 2.4.1.182
   UDP-2,3-bis(3-hydroxytetradecanoyl)glucosamine + Lipid X <=> UDP + Lipid A disaccharide  (cytosol)

15. ATP:2,3,2',3'-tetrakis(3-hydroxytetradecanoyl)-D-glucosaminyl-beta-, EC 2.7.1.130
   ATP + Lipid A disaccharide => ADP + Lipid IV(A)  (cytosol)